Pathway: Aminobenzoate degradation - Arthrobacter alpinus R3.8
KEGG pathway aaq00627
Organism: Arthrobacter alpinus R3.8 (Prokaryotes > Bacteria > Actinomycetota > Arthrobacter)
Genes are placed on KEGG's reference pathway by orthology. The organism may not use every step.
Class: Metabolism > Xenobiotics biodegradation and metabolism

Reactions
- Anthranilate => Anthraniloyl-CoA. ATP + Anthranilate + CoA <=> AMP + Diphosphate + Anthraniloyl-CoA (R00982, EC 6.2.1.32). Catalysed by 2-aminobenzoate-CoA ligase: AOC05_11120.
- Anthraniloyl-CoA => 2-Amino-5-oxocyclohex-1-enecarbonyl-CoA. Anthraniloyl-CoA + Oxygen + 2 NADH + 2 H+ <=> 2-Amino-5-oxocyclohex-1-enecarbonyl-CoA + H2O + 2 NAD+ (R03998, EC 1.14.13.40). Catalysed by anthraniloyl-CoA monooxygenase: AOC05_11115.
- Anthraniloyl-CoA => 2-Amino-5-oxocyclohex-1-enecarbonyl-CoA. Anthraniloyl-CoA + Oxygen + 2 NADPH + 2 H+ <=> 2-Amino-5-oxocyclohex-1-enecarbonyl-CoA + H2O + 2 NADP+ (R03999, EC 1.14.13.40). Catalysed by anthraniloyl-CoA monooxygenase: AOC05_11115.
- Phenol => Catechol. Phenol + Oxygen + NADPH + H+ <=> Catechol + NADP+ + H2O (R00815, EC 1.14.13.7). Catalysed by phenol 2-monooxygenase (NADPH): AOC05_17455.
